A KEGG organism pathway
Organism: Lactococcus lactis AI06 (Prokaryotes > Bacteria > Bacilli > Lactococcus)
The steps and any description are KEGG's general ones. This genome's genes are matched to them by orthology.

[Genes]
  rpoB (LG36_1754): DNA-directed RNA polymerase, beta chain [K03043; EC 2.7.7.6]
  rpoC (LG36_1753): DNA-directed RNA polymerase subunit beta [K03046; EC 2.7.7.6]
  rpoA (LG36_2015): DNA-directed RNA polymerase, alpha chain [K03040; EC 2.7.7.6]
  rpoZ (LG36_1853): DNA-directed RNA polymerase subunit omega [K03060; EC 2.7.7.6]
  rpoE (LG36_0598): DNA-directed RNA polymerase, delta chain [K03048]

Name of this pathway: RNA polymerase - Lactococcus lactis AI06
KEGG pathway llj03020
Class: Genetic Information Processing > Transcription
